Primary amine metabolism in Escherichia coli AA86
Subsystem of AGORA2 Escherichia coli AA86, a genome-scale metabolic model of Escherichia coli AA86, version 2.01. It holds 4 reactions and 5 genes.

- Water + N-Methyl-2-oxoglutaramate <-> 2-Oxoglutarate + methylammonium in the cytosol. N-Methyl-2-oxoglutaramate methylamidohydrolase, encoded by ECAA86_RS03025.
- p-Hydroxyphenylethanolamine <-> (4-hydroxyphenyl)acetaldehyde + Ammonium in the cytosol. Octopamine hydro-lyase (deaminating), encoded by ECAA86_RS10680 or WP_001296250.1.
- Flavin adenine dinucleotide oxidized + Water + trimethylamine -> Flavin adenine dinucleotide reduced + proton + Trimethylamine N-oxide in the cytosol. NADH:trimethylamine-N-oxide oxidoreductase, irreversible, encoded by ECAA86_RS12515 or ECAA86_RS16490.
- 2 proton + Nicotinamide adenine dinucleotide - reduced + Trimethylamine N-oxide -> Water + Nicotinamide adenine dinucleotide + trimethylamine in the cytosol. NADH:trimethylamine-N-oxide oxidorductase, irreversible, encoded by ECAA86_RS16490 or ECAA86_RS12515.